One subsystem of EMBL GEMs Slackia exigua ATCC 700122, a genome-scale metabolic model of Slackia exigua ATCC 700122: 70 reactions and 17 genes.
The model file names no subsystems; reactions are grouped by the subsystem or pathway that their identifiers have in BiGG, VMH, KEGG or MetaCyc, so a group may be only a fragment of its pathway.

- 1,2-Diacyl-sn-glycerol (ditetradecanoyl, n-C14:0) [periplasm] → 1,2-Diacyl-sn-glycerol (ditetradecanoyl, n-C14:0) [cytosol]. 1,2 diacylglycerol transport via flipping (periplasm to cytoplasm, n-C14:0), no gene assigned.
- 1,2-Diacyl-sn-glycerol (dihexadec-9-enoyl, n-C16:1) [periplasm] → 1,2-Diacyl-sn-glycerol (dihexadec-9-enoyl, n-C16:1) [cytosol]. 1,2 diacylglycerol transport via flipping (periplasm to cytoplasm, n-C16:1), no gene assigned.
- 1,2-Diacyl-sn-glycerol (dioctadec-11-enoyl, n-C18:1) [periplasm] → 1,2-Diacyl-sn-glycerol (dioctadec-11-enoyl, n-C18:1) [cytosol]. 1,2 diacylglycerol transport via flipping (periplasm to cytoplasm, n-C18:1), no gene assigned.
- (R)-Propane-1,2-diol [periplasm] ⇌ (R)-Propane-1,2-diol [cytosol]. (R)-Propane-1,2-diol facilitated transport (periplasm), no gene assigned.
- 2-dodecanoyl-sn-glycerol 3-phosphate [periplasm] → 2-dodecanoyl-sn-glycerol 3-phosphate [cytosol]. 2-Acyl-sn-glycero-3-phosphatidate (n-C12:0) transporter via facilitated diffusion (periplasm), no gene assigned.
- 2-hexadecanoyl-sn-glycerol 3-phosphate [periplasm] → 2-hexadecanoyl-sn-glycerol 3-phosphate [cytosol]. 2-Acyl-sn-glycero-3-phosphatidate (n-C16:0) transporter via facilitated diffusion (periplasm), no gene assigned.
- 2-Acyl-sn-glycero-3-phosphoethanolamine (n-C12:0) [periplasm] → 2-Acyl-sn-glycero-3-phosphoethanolamine (n-C12:0) [cytosol]. 2-Acyl-sn-glycero-3-phosphoethanolamine (n-C12:0) transporter via facilitated diffusion (periplasm), no gene assigned.
- 2-Acyl-sn-glycero-3-phosphoethanolamine (n-C14:0) [periplasm] → 2-Acyl-sn-glycero-3-phosphoethanolamine (n-C14:0) [cytosol]. 2-Acyl-sn-glycero-3-phosphoethanolamine (n-C14:0) transporter via facilitated diffusion (periplasm), no gene assigned.
- 2-Acyl-sn-glycero-3-phosphoethanolamine (n-C14:1) [periplasm] → 2-Acyl-sn-glycero-3-phosphoethanolamine (n-C14:1) [cytosol]. 2-Acyl-sn-glycero-3-phosphoethanolamine (n-C14:1) transporter via facilitated diffusion (periplasm), no gene assigned.
- 2-Acyl-sn-glycero-3-phosphoethanolamine (n-C16:0) [periplasm] → 2-Acyl-sn-glycero-3-phosphoethanolamine (n-C16:0) [cytosol]. 2-Acyl-sn-glycero-3-phosphoethanolamine (n-C16:0) transporter via facilitated diffusion (periplasm), no gene assigned.
- 2-Acyl-sn-glycero-3-phosphoethanolamine (n-C16:1) [periplasm] → 2-Acyl-sn-glycero-3-phosphoethanolamine (n-C16:1) [cytosol]. 2-Acyl-sn-glycero-3-phosphoethanolamine (n-C16:1) transporter via facilitated diffusion (periplasm), no gene assigned.
- 2-Acyl-sn-glycero-3-phosphoethanolamine (n-C18:0) [periplasm] → 2-Acyl-sn-glycero-3-phosphoethanolamine (n-C18:0) [cytosol]. 2-Acyl-sn-glycero-3-phosphoethanolamine (n-C18:0) transporter via facilitated diffusion (periplasm), no gene assigned.
- 2-Acyl-sn-glycero-3-phosphoethanolamine (n-C18:1) [periplasm] → 2-Acyl-sn-glycero-3-phosphoethanolamine (n-C18:1) [cytosol]. 2-Acyl-sn-glycero-3-phosphoethanolamine (n-C18:1) transporter via facilitated diffusion (periplasm), no gene assigned.
- 2-Acyl-sn-glycero-3-phosphoglycerol (n-C12:0) [periplasm] → 2-Acyl-sn-glycero-3-phosphoglycerol (n-C12:0) [cytosol]. 2-Acyl-sn-glycero-3-phosphoglycerol (n-C12:0) transporter via facilitated diffusion (periplasm), no gene assigned.
- 2-Acyl-sn-glycero-3-phosphoglycerol (n-C14:1) [periplasm] → 2-Acyl-sn-glycero-3-phosphoglycerol (n-C14:1) [cytosol]. 2-Acyl-sn-glycero-3-phosphoglycerol (n-C14:1) transporter via facilitated diffusion (periplasm), no gene assigned.
- 2-Acyl-sn-glycero-3-phosphoglycerol (n-C16:0) [periplasm] → 2-Acyl-sn-glycero-3-phosphoglycerol (n-C16:0) [cytosol]. 2-Acyl-sn-glycero-3-phosphoglycerol (n-C16:0) transporter via facilitated diffusion (periplasm), no gene assigned.
- 2-Acyl-sn-glycero-3-phosphoglycerol (n-C18:0) [periplasm] → 2-Acyl-sn-glycero-3-phosphoglycerol (n-C18:0) [cytosol]. 2-Acyl-sn-glycero-3-phosphoglycerol (n-C18:0) transporter via facilitated diffusion (periplasm), no gene assigned.
- Ornithine [cytosol] + L-Arginine [periplasm] ⇌ L-Arginine [cytosol] + Ornithine [periplasm]. Arginine/ornithine antiporter (periplasm), encoded by WP_006363194.1.
- Ornithine [cytosol] + Putrescine [periplasm] ⇌ Putrescine [cytosol] + Ornithine [periplasm]. Putrescine/ornithine antiporter (periplasm), no gene assigned.
- L-Aspartate [periplasm] + H+ [periplasm] → L-Aspartate [cytosol] + H+ [cytosol]. L-aspartate transport in via proton symport (periplasm), encoded by WP_040619138.1.
- ATP [cytosol] + H2O [cytosol] + D-Carnitine [periplasm] → ADP [cytosol] + D-Carnitine [cytosol] + H+ [cytosol] + Phosphate [cytosol]. D-carnitine transport via ABC system (periplasm), no gene assigned.
- D-Carnitine [periplasm] + H+ [periplasm] ⇌ D-Carnitine [cytosol] + H+ [cytosol]. D-carnitine outward transport (H+ antiport), encoded by DYE55_RS02035 [WP_006361719_1].
- L-Carnitine [periplasm] + H+ [periplasm] ⇌ L-Carnitine [cytosol] + H+ [cytosol]. L-carnitine outward transport (H+ antiport), encoded by DYE55_RS02035 [WP_006361719_1].
- ATP [cytosol] + H2O [cytosol] + Crotonobetaine [periplasm] → ADP [cytosol] + Crotonobetaine [cytosol] + H+ [cytosol] + Phosphate [cytosol]. Crotonobetaine transport via ABC system (periplasm), no gene assigned.
- Crotonobetaine [periplasm] + H+ [periplasm] ⇌ Crotonobetaine [cytosol] + H+ [cytosol]. Cronobetaine outward transport (H+ antiport), encoded by DYE55_RS02035 [WP_006361719_1].
- D-Gluconate [periplasm] + H+ [periplasm] ⇌ D-Gluconate [cytosol] + H+ [cytosol]. D-gluconate transport via proton symport, reversible (periplasm), encoded by DYE55_RS08740 [WP_006362734_1].
- L-Glutamate [periplasm] + H+ [periplasm] ⇌ L-Glutamate [cytosol] + H+ [cytosol]. L-glutamate transport via proton symport, reversible (periplasm), encoded by WP_040619138.1.
- H2O [periplasm] ⇌ H2O [cytosol]. H2O transport via diffusion (periplasm), spontaneous (no gene).
- ATP [cytosol] + H2O [cytosol] + 1,2-didodecanoyl-sn-glycerol 3-phosphate [cytosol] → ADP [cytosol] + H+ [cytosol] + Phosphate [cytosol] + 1,2-didodecanoyl-sn-glycerol 3-phosphate [periplasm]. Phosphatidate transport via ABC system (n-C12:0, periplasm), encoded by DYE55_RS02725 [WP_006361865_1].
- ATP [cytosol] + H2O [cytosol] + 1,2-ditetradecanoyl-sn-glycerol 3-phosphate [cytosol] → ADP [cytosol] + H+ [cytosol] + Phosphate [cytosol] + 1,2-ditetradecanoyl-sn-glycerol 3-phosphate [periplasm]. Phosphatidate transport via ABC system (n-C14:0, periplasm), encoded by DYE55_RS02725 [WP_006361865_1].
- ATP [cytosol] + H2O [cytosol] + 1,2-dihexadecanoyl-sn-glycerol 3-phosphate [cytosol] → ADP [cytosol] + H+ [cytosol] + Phosphate [cytosol] + 1,2-dihexadecanoyl-sn-glycerol 3-phosphate [periplasm]. Phosphatidate transport via ABC system (n-C16:0, periplasm), encoded by DYE55_RS02725 [WP_006361865_1].
- ATP [cytosol] + H2O [cytosol] + 1,2-dihexadec-9-enoyl-sn-glycerol 3-phosphate [cytosol] → ADP [cytosol] + H+ [cytosol] + Phosphate [cytosol] + 1,2-dihexadec-9-enoyl-sn-glycerol 3-phosphate [periplasm]. Phosphatidate transport via ABC system (n-C16:1, periplasm), encoded by DYE55_RS02725 [WP_006361865_1].
- ATP [cytosol] + H2O [cytosol] + 1,2-dioctadecanoyl-sn-glycerol 3-phosphate [cytosol] → ADP [cytosol] + H+ [cytosol] + Phosphate [cytosol] + 1,2-dioctadecanoyl-sn-glycerol 3-phosphate [periplasm]. Phosphatidate transport via ABC system (n-C18:0, periplasm), encoded by DYE55_RS02725 [WP_006361865_1].
- ATP [cytosol] + H2O [cytosol] + 1,2-dioctadec-11-enoyl-sn-glycerol 3-phosphate [cytosol] → ADP [cytosol] + H+ [cytosol] + Phosphate [cytosol] + 1,2-dioctadec-11-enoyl-sn-glycerol 3-phosphate [periplasm]. Phosphatidate transport via ABC system (n-C18:1, periplasm), encoded by DYE55_RS02725 [WP_006361865_1].
- ATP [cytosol] + H2O [cytosol] + Phosphatidylethanolamine (didodecanoyl, n-C12:0) [cytosol] → ADP [cytosol] + H+ [cytosol] + Phosphate [cytosol] + Phosphatidylethanolamine (didodecanoyl, n-C12:0) [periplasm]. Phosphatidylethanolamine transport via ABC system (n-C12:0, periplasm), encoded by DYE55_RS01410 [WP_006361566_1] or DYE55_RS02725 [WP_006361865_1].
- ATP [cytosol] + H2O [cytosol] + Phosphatidylethanolamine (ditetradecanoyl, n-C14:0) [cytosol] → ADP [cytosol] + H+ [cytosol] + Phosphate [cytosol] + Phosphatidylethanolamine (ditetradecanoyl, n-C14:0) [periplasm]. Phosphatidylethanolamine transport via ABC system (n-C14:0, periplasm), encoded by DYE55_RS02725 [WP_006361865_1].
- ATP [cytosol] + H2O [cytosol] + Phosphatidylethanolamine (ditetradec-7-enoyl, n-C14:1) [cytosol] → ADP [cytosol] + H+ [cytosol] + Phosphate [cytosol] + Phosphatidylethanolamine (ditetradec-7-enoyl, n-C14:1) [periplasm]. Phosphatidylethanolamine transport via ABC system (n-C14:1, periplasm), encoded by DYE55_RS02725 [WP_006361865_1].
- ATP [cytosol] + H2O [cytosol] + Phosphatidylethanolamine (dihexadecanoyl, n-C16:0) [cytosol] → ADP [cytosol] + H+ [cytosol] + Phosphate [cytosol] + Phosphatidylethanolamine (dihexadecanoyl, n-C16:0) [periplasm]. Phosphatidylethanolamine transport via ABC system (n-C16:0, periplasm), encoded by DYE55_RS01410 [WP_006361566_1] or DYE55_RS02725 [WP_006361865_1].
- ATP [cytosol] + H2O [cytosol] + Phosphatidylethanolamine (dihexadec-9enoyl, n-C16:1) [cytosol] → ADP [cytosol] + H+ [cytosol] + Phosphate [cytosol] + Phosphatidylethanolamine (dihexadec-9enoyl, n-C16:1) [periplasm]. Phosphatidylethanolamine transport via ABC system (n-C16:1, periplasm), encoded by DYE55_RS01410 [WP_006361566_1] or DYE55_RS02725 [WP_006361865_1].
- ATP [cytosol] + H2O [cytosol] + Phosphatidylethanolamine (dioctadecanoyl, n-C18:0) [cytosol] → ADP [cytosol] + H+ [cytosol] + Phosphate [cytosol] + Phosphatidylethanolamine (dioctadecanoyl, n-C18:0) [periplasm]. Phosphatidylethanolamine transport via ABC system (n-C18:0, periplasm), encoded by DYE55_RS01410 [WP_006361566_1] or DYE55_RS02725 [WP_006361865_1].
- ATP [cytosol] + H2O [cytosol] + Phosphatidylethanolamine (dioctadec-11-enoyl, n-C18:1) [cytosol] → ADP [cytosol] + H+ [cytosol] + Phosphate [cytosol] + Phosphatidylethanolamine (dioctadec-11-enoyl, n-C18:1) [periplasm]. Phosphatidylethanolamine transport via ABC system (n-C18:1, periplasm), encoded by DYE55_RS01410 [WP_006361566_1] or DYE55_RS02725 [WP_006361865_1].
- ATP [cytosol] + H2O [cytosol] + Phosphatidylglycerol (didodecanoyl, n-C12:0) [cytosol] → ADP [cytosol] + H+ [cytosol] + Phosphate [cytosol] + Phosphatidylglycerol (didodecanoyl, n-C12:0) [periplasm]. Phosphatidylglycerol transport via ABC system (n-C12:0, periplasm), encoded by DYE55_RS02725 [WP_006361865_1].
- ATP [cytosol] + H2O [cytosol] + Phosphatidylglycerol (ditetradecanoyl, n-C14:0) [cytosol] → ADP [cytosol] + H+ [cytosol] + Phosphate [cytosol] + Phosphatidylglycerol (ditetradecanoyl, n-C14:0) [periplasm]. Phosphatidylglycerol transport via ABC system (n-C14:0, periplasm), encoded by DYE55_RS02725 [WP_006361865_1].
- ATP [cytosol] + H2O [cytosol] + Phosphatidylglycerol (ditetradec-7-enoyl, n-C14:1) [cytosol] → ADP [cytosol] + H+ [cytosol] + Phosphate [cytosol] + Phosphatidylglycerol (ditetradec-7-enoyl, n-C14:1) [periplasm]. Phosphatidylglycerol transport via ABC system (n-C14:1, periplasm), encoded by DYE55_RS02725 [WP_006361865_1].
- ATP [cytosol] + H2O [cytosol] + Phosphatidylglycerol (dihexadecanoyl, n-C16:0) [cytosol] → ADP [cytosol] + H+ [cytosol] + Phosphate [cytosol] + Phosphatidylglycerol (dihexadecanoyl, n-C16:0) [periplasm]. Phosphatidylglycerol transport via ABC system (n-C16:0, periplasm), encoded by DYE55_RS02725 [WP_006361865_1].
- ATP [cytosol] + H2O [cytosol] + Phosphatidylglycerol (dihexadec-9-enoyl, n-C16:1) [cytosol] → ADP [cytosol] + H+ [cytosol] + Phosphate [cytosol] + Phosphatidylglycerol (dihexadec-9-enoyl, n-C16:1) [periplasm]. Phosphatidylglycerol transport via ABC system (n-C16:1, periplasm), encoded by DYE55_RS02725 [WP_006361865_1].
- ATP [cytosol] + H2O [cytosol] + Phosphatidylglycerol (dioctadecanoyl, n-C18:0) [cytosol] → ADP [cytosol] + H+ [cytosol] + Phosphate [cytosol] + Phosphatidylglycerol (dioctadecanoyl, n-C18:0) [periplasm]. Phosphatidylglycerol transport via ABC system (n-C18:0, periplasm), encoded by DYE55_RS02725 [WP_006361865_1].
- ATP [cytosol] + H2O [cytosol] + Phosphatidylglycerol (dioctadec-11-enoyl, n-C18:1) [cytosol] → ADP [cytosol] + H+ [cytosol] + Phosphate [cytosol] + Phosphatidylglycerol (dioctadec-11-enoyl, n-C18:1) [periplasm]. Phosphatidylglycerol transport via ABC system (n-C18:1, periplasm), encoded by DYE55_RS02725 [WP_006361865_1].
- ATP [cytosol] + H2O [cytosol] + Phosphatidylglycerophosphate (didodecanoyl, n-C12:0) [cytosol] → ADP [cytosol] + H+ [cytosol] + Phosphate [cytosol] + Phosphatidylglycerophosphate (didodecanoyl, n-C12:0) [periplasm]. Phosphatidylglycerophosphate transport via ABC system (n-C12:0, periplasm), encoded by DYE55_RS01410 [WP_006361566_1] or DYE55_RS02725 [WP_006361865_1].
- ATP [cytosol] + H2O [cytosol] + Phosphatidylglycerophosphate (ditetradecanoyl, n-C14:0) [cytosol] → ADP [cytosol] + H+ [cytosol] + Phosphate [cytosol] + Phosphatidylglycerophosphate (ditetradecanoyl, n-C14:0) [periplasm]. Phosphatidylglycerophosphate transport via ABC system (n-C14:0, periplasm), encoded by DYE55_RS02725 [WP_006361865_1].
- ATP [cytosol] + H2O [cytosol] + Phosphatidylglycerophosphate (ditetradec-7-enoyl, n-C14:1) [cytosol] → ADP [cytosol] + H+ [cytosol] + Phosphate [cytosol] + Phosphatidylglycerophosphate (ditetradec-7-enoyl, n-C14:1) [periplasm]. Phosphatidylglycerophosphate transport via ABC system (n-C14:1, periplasm), encoded by DYE55_RS02725 [WP_006361865_1].
- ATP [cytosol] + H2O [cytosol] + Phosphatidylglycerophosphate (dihexadecanoyl, n-C16:0) [cytosol] → ADP [cytosol] + H+ [cytosol] + Phosphate [cytosol] + Phosphatidylglycerophosphate (dihexadecanoyl, n-C16:0) [periplasm]. Phosphatidylglycerophosphate transport via ABC system (n-C16:0, periplasm), encoded by DYE55_RS01410 [WP_006361566_1] or DYE55_RS02725 [WP_006361865_1].
- ATP [cytosol] + H2O [cytosol] + Phosphatidylglycerophosphate (dihexadec-9-enoyl, n-C16:1) [cytosol] → ADP [cytosol] + H+ [cytosol] + Phosphate [cytosol] + Phosphatidylglycerophosphate (dihexadec-9-enoyl, n-C16:1) [periplasm]. Phosphatidylglycerophosphate transport via ABC system (n-C16:1, periplasm), encoded by DYE55_RS01410 [WP_006361566_1] or DYE55_RS02725 [WP_006361865_1].
- ATP [cytosol] + H2O [cytosol] + Phosphatidylglycerophosphate (dioctadecanoyl, n-C18:0) [cytosol] → ADP [cytosol] + H+ [cytosol] + Phosphate [cytosol] + Phosphatidylglycerophosphate (dioctadecanoyl, n-C18:0) [periplasm]. Phosphatidylglycerophosphate transport via ABC system (n-C18:0, periplasm), encoded by DYE55_RS01410 [WP_006361566_1] or DYE55_RS02725 [WP_006361865_1].
- ATP [cytosol] + H2O [cytosol] + Phosphatidylglycerophosphate (dioctadec-11-enoyl, n-C18:1) [cytosol] → ADP [cytosol] + H+ [cytosol] + Phosphate [cytosol] + Phosphatidylglycerophosphate (dioctadec-11-enoyl, n-C18:1) [periplasm]. Phosphatidylglycerophosphate transport via ABC system (n-C18:1, periplasm), encoded by DYE55_RS01410 [WP_006361566_1] or DYE55_RS02725 [WP_006361865_1].
- H2O [cytosol] + Diphosphate [cytosol] → 2 Phosphate [cytosol] + H+ [periplasm]. Inorganic diphosphatase (one proton translocation) (periplasm) (EC 3.6.1.1), encoded by WP_040618704.1.
- Sodium [periplasm] + Propionate (n-C3:0) [periplasm] → Sodium [cytosol] + Propionate (n-C3:0) [cytosol]. Na+/Propionate symporter (periplasm), encoded by DYE55_RS02470 [WP_006361814_1].
- H+ [periplasm] + L-Proline [periplasm] ⇌ H+ [cytosol] + L-Proline [cytosol]. L-proline reversible transport via proton symport (periplasm), encoded by DYE55_RS02035 [WP_006361719_1].
- Sodium [periplasm] + L-Proline [periplasm] → Sodium [cytosol] + L-Proline [cytosol]. Na+/Proline-L symporter (periplasm), encoded by DYE55_RS02470 [WP_006361814_1].
- H+ [periplasm] + Putrescine [periplasm] → H+ [cytosol] + Putrescine [cytosol]. Putrescine transport in via proton symport, encoded by DYE55_RS00380 [WP_006361344_1].
- ATP [cytosol] + H2O [cytosol] + Salmochelin-S4 [cytosol] → ADP [cytosol] + H+ [cytosol] + Phosphate [cytosol] + Salmochelin-S4 [periplasm]. Salmochelin S4 transport via ABC system periplasm, encoded by DYE55_RS02730 [WP_006361866_1].
- Sodium [periplasm] + L-Serine [periplasm] → Sodium [cytosol] + L-Serine [cytosol]. L-serine via sodium symport (periplasm), encoded by sstT [WP_006361499_1].
- H+ [periplasm] + Shikimate [periplasm] → H+ [cytosol] + Shikimate [cytosol]. Shikimate transport in via proton symport (periplasm), encoded by WP_006363076.1.
- Sodium [periplasm] + L-Threonine [periplasm] → Sodium [cytosol] + L-Threonine [cytosol]. L-threonine  via sodium symport (periplasm), encoded by sstT [WP_006361499_1].
- H+ [periplasm] + Arsenate [periplasm] ⇌ Arsenate [cytosol] + H+ [cytosol]. Arsenate reversible transport via symport (periplasm), encoded by DYE55_RS00350 [WP_006361335_1].
- Arsenate [cytosol] + Sodium [periplasm] → Sodium [cytosol] + Arsenate [periplasm]. Arsenate transporter via sodium antiport (periplasm), no gene assigned.
- ATP [cytosol] + L-Cysteine [cytosol] + H2O [cytosol] → ADP [cytosol] + H+ [cytosol] + Phosphate [cytosol] + L-Cysteine [periplasm]. L-cysteine export via ABC system (cytoplasm to periplasm) (EC 3.6.3.21), encoded by DYE55_RS05565 [WP_006362524_1].
- ATP [cytosol] + H2O [cytosol] + L-Cysteine [periplasm] → ADP [cytosol] + L-Cysteine [cytosol] + H+ [cytosol] + Phosphate [cytosol]. L-cysteine uptake via ABC system (periplasm) (EC 3.6.3.21), encoded by DYE55_RS03590 [WP_006362072_1] and DYE55_RS03595 [WP_006362073_1] and WP_006362075.1.
- ATP [cytosol] + Reduced glutathione [cytosol] + H2O [cytosol] → ADP [cytosol] + H+ [cytosol] + Phosphate [cytosol] + Reduced glutathione [periplasm]. Glutathione export via ABC system (cytoplasm to periplasm), encoded by DYE55_RS05565 [WP_006362524_1].
- ATP [cytosol] + H2O [cytosol] + Reduced glutathione [periplasm] → ADP [cytosol] + Reduced glutathione [cytosol] + H+ [cytosol] + Phosphate [cytosol]. Reduced glutathione via ABC system (periplasm), no gene assigned.

Genes: WP_006363194.1, DYE55_RS00350, WP_040619138.1, DYE55_RS02035, DYE55_RS05565, DYE55_RS03590, DYE55_RS03595, WP_006362075.1, DYE55_RS08740, DYE55_RS02725, DYE55_RS01410, WP_040618704.1, DYE55_RS02470, DYE55_RS00380, DYE55_RS02730, sstT, WP_006363076.1

Subsystem: Transport, Inner Membrane